Thiamine metabolism in an organism or community that the file does not name
Subsystem of Pseudomonas_A_stutzeri_MAG_01_testmultiplegenomes (TheMEMOLab/SalmonMicrobialGenomeAtlas_SMGA), a genome-scale metabolic model of an organism or community that the file does not name. It holds 9 reactions and 6 genes.
The model file names no subsystems; reactions are grouped by the subsystem or pathway that their identifiers have in BiGG, VMH, KEGG or MetaCyc, so a group may be only a fragment of its pathway.

reaction | equation | compartment | EC | gene rule | PMID
R_rxn00440: ATP thiamine diphosphotransferase | ATP + Thiamin → H+ + Thiamine diphosphate + AMP | cytosol | 2.7.6.2 | unknown gene | -
R_rxn02484: ATP 4 amino 5 hydroxymethyl 2 methylpyrimidine 5 phosphotransferase | ATP + 4-Amino-5-hydroxymethyl-2-methylpyrimidine → H+ + ADP + 4-Amino-2-methyl-5-phosphomethylpyrimidine | cytosol | 2.7.1.49 | Pseudomonas_A_stutzeri_MAG_01__testmultiplegenomes.RAST.CDS.3997 | -
R_rxn03108: ATP 4 amino 2 methyl 5 phosphomethylpyrimidine phosphotransferase | ATP + H+ + 4-Amino-2-methyl-5-phosphomethylpyrimidine → ADP + 2-Methyl-4-amino-5-hydroxymethylpyrimidine diphosphate | cytosol | 2.7.4.7 | Pseudomonas_A_stutzeri_MAG_01__testmultiplegenomes.RAST.CDS.3997 | -
R_rxn02305: 2 methyl 4 amino 5 hydroxymethylpyrimidine diphosphate 4 methyl 5 2 phosphoethyl thiazole 2 methyl 4 aminopyridine 5 methenyltransferase | 4-Methyl-5-(2-phosphoethyl)-thiazole + 2-Methyl-4-amino-5-hydroxymethylpyrimidine diphosphate → Diphosphate + Thiamin monophosphate | cytosol | 2.5.1.3 | Pseudomonas_A_stutzeri_MAG_01__testmultiplegenomes.RAST.CDS.3998 | -
R_rxn00438: ATP thiamin phosphate phosphotransferase | ATP + H+ + Thiamin monophosphate → ADP + Thiamine diphosphate | cytosol | 2.7.4.16 | Pseudomonas_A_stutzeri_MAG_01__testmultiplegenomes.RAST.CDS.293 | -
R_rxn23042: thiamine phosphate diphosphorylase | 2 H+ + 2-Methyl-4-amino-5-hydroxymethylpyrimidine diphosphate + 2-(2-Carboxy-4-methylthiazol-5-yl)ethyl phosphate → Diphosphate + CO2 + Thiamin monophosphate | cytosol | 2.5.1.3 | Pseudomonas_A_stutzeri_MAG_01__testmultiplegenomes.RAST.CDS.3998 | -
R_rxn20643: thiC gene name | S-Adenosyl-L-methionine + 5-amino-1-(5-phospho-D-ribosyl)imidazole ⇌ H+ + L-Methionine + Formate + 4-Amino-2-methyl-5-phosphomethylpyrimidine + 5'-Deoxyadenosine + Carbon monoxide | cytosol | 4.1.99.17 | Pseudomonas_A_stutzeri_MAG_01__testmultiplegenomes.RAST.CDS.427 | -
R_rxn03909: 1 Deoxy D xylulose 5 phosphate pyruvate lyase carboxylating | H+ + Pyruvate + Glyceraldehyde 3-phosphate → CO2 + 1-deoxy-D-xylulose 5-phosphate | cytosol | 2.2.1.7 | Pseudomonas_A_stutzeri_MAG_01__testmultiplegenomes.RAST.CDS.1823 | -
R_rxn23045: glycine oxidase | O2 + Glycine → Hydrogen peroxide + imogly | cytosol | 1.4.3.19 | Pseudomonas_A_stutzeri_MAG_01__testmultiplegenomes.RAST.CDS.49 | -

Genes: Pseudomonas_A_stutzeri_MAG_01__testmultiplegenomes.RAST.CDS.293, Pseudomonas_A_stutzeri_MAG_01__testmultiplegenomes.RAST.CDS.3998, Pseudomonas_A_stutzeri_MAG_01__testmultiplegenomes.RAST.CDS.3997, Pseudomonas_A_stutzeri_MAG_01__testmultiplegenomes.RAST.CDS.1823, Pseudomonas_A_stutzeri_MAG_01__testmultiplegenomes.RAST.CDS.427, Pseudomonas_A_stutzeri_MAG_01__testmultiplegenomes.RAST.CDS.49